One subsystem of SRR9220692.asm1 (Gibbons-Lab/2021_microbiome_course_data), a genome-scale metabolic model of an organism or community that the file does not name: 10 reactions and 1 gene.
The model file names no subsystems; reactions are grouped by the subsystem or pathway that their identifiers have in BiGG, VMH, KEGG or MetaCyc, so a group may be only a fragment of its pathway.

- H+ + 2 NADPH + 2 4 6 Trinitrotoluene → 4 Hydroxylamino 2 6 dinitrotoluene + H2O + 2 NADP+ in the cytosol. TNT nitroreductase 4 Hydroxylamino 2 6 dinitrotoluene, encoded by k141_3_53.
- 4 Hydroxylamino 2 6 dinitrotoluene + 2 4 6 trinitrotoluene Meisenheimer dihydride complex → N N bis 3 5 dinitrotolyl amine + H2O + Nitrite in the cytosol. 2 4 6 dinitrotoluene meisenheimer dihydrideTNT derived hydroxylamines condensation, spontaneous (no gene).
- N N bis 3 5 dinitrotolyl amine [cytosol] + H+ [periplasm] → N N bis 3 5 dinitrotolyl amine [extracellular space] + H+ [cytosol]. N N bis 3 5 dinitrotolyl  amine extrusion pump, no gene assigned.
- H+ + 2 NADH + 2 4 6 Trinitrotoluene → 4 Hydroxylamino 2 6 dinitrotoluene + H2O + 2 NAD+ in the cytosol. TNT nitroreductase 4 Hydroxylamino 2 6 dinitrotoluene, encoded by k141_3_53.
- H+ + 2 NADPH + 2 4 6 Trinitrotoluene → 2 Hydroxylamino 4 6 dinitrotoluene + H2O + 2 NADP+ in the cytosol. TNT nitroreductase 2 Hydroxylamino 4 6 dinitrotoluene, encoded by k141_3_53.
- 2 Hydroxylamino 4 6 dinitrotoluene + 2 4 6 trinitrotoluene Meisenheimer dihydride complex → N 2 methyl 3 5 dinitrophenyl 4 methyl 3 5 dinitroaniline + H2O + Nitrite in the cytosol. 2 4 6 dinitrotoluene meisenheimer dihydrideTNT derived hydroxylamines condensation, spontaneous (no gene).
- N 2 methyl 3 5 dinitrophenyl 4 methyl 3 5 dinitroaniline [cytosol] + H+ [periplasm] → N 2 methyl 3 5 dinitrophenyl 4 methyl 3 5 dinitroaniline [extracellular space] + H+ [cytosol]. N  2 methyl 3 5 dinitrophenyl  4 methyl 3 5 dinitroaniline extrusion pump, no gene assigned.
- H+ + 2 NADH + 2 4 6 Trinitrotoluene → 2 Hydroxylamino 4 6 dinitrotoluene + H2O + 2 NAD+ in the cytosol. TNT nitroreductase 2 Hydroxylamino 4 6 dinitrotoluene, encoded by k141_3_53.
- H+ + NADPH + 2 2 4 6 Trinitrotoluene → NADP+ + 2 2 4 6 Trinitrotoluene Meisenheimer monohydride complex in the cytosol. TNT nitroreductase Meisenheimer monohydride complex forming, encoded by k141_3_53.
- H+ + NADPH + 2 2 4 6 Trinitrotoluene Meisenheimer monohydride complex → NADP+ + 2 2 4 6 trinitrotoluene Meisenheimer dihydride complex in the cytosol. TNT nitroreductase Meisenheimer dihydride complex forming, encoded by k141_3_53.

Subsystem: Xenobiotic tolerance